A KEGG organism pathway
Organism: Aeromicrobium sp. A1-2 (Prokaryotes > Bacteria > Actinomycetota > Aeromicrobium) (part 1 of 2)
Projected from a reference pathway through KEGG orthologs, so not all of it need apply to this organism.

Reaction sequence 1:
1. Pyruvate <=> (S)-2-Acetolactate. (S)-2-Acetolactate + CO2 <=> 2 Pyruvate (R00226, EC 2.2.1.6). Catalysed by acetolactate synthase I/II/III large subunit: C6I20_02395, C6I20_09965; acetolactate synthase I/III small subunit: C6I20_09960.
2. (S)-2-Acetolactate <=> 3-Hydroxy-3-methyl-2-oxobutanoic acid (R05071, EC 1.1.1.86). Catalysed by ketol-acid reductoisomerase: C6I20_09955.
3. 3-Hydroxy-3-methyl-2-oxobutanoic acid <=> (R)-2,3-Dihydroxy-3-methylbutanoate. (R)-2,3-Dihydroxy-3-methylbutanoate + NADP+ <=> 3-Hydroxy-3-methyl-2-oxobutanoic acid + NADPH + H+ (R04440, EC 1.1.1.86). Catalysed by ketol-acid reductoisomerase: C6I20_09955.
- Alternative to steps 2-3: (S)-2-Acetolactate => (R)-2,3-Dihydroxy-3-methylbutanoate. (R)-2,3-Dihydroxy-3-methylbutanoate + NADP+ <=> (S)-2-Acetolactate + NADPH + H+ (R04439, EC 1.1.1.86). Catalysed by ketol-acid reductoisomerase: C6I20_09955.
4. (R)-2,3-Dihydroxy-3-methylbutanoate <=> 3-Methyl-2-oxobutanoic acid. (R)-2,3-Dihydroxy-3-methylbutanoate <=> 3-Methyl-2-oxobutanoic acid + H2O (R04441, EC 4.2.1.9). Catalysed by dihydroxy-acid dehydratase: ilvD (C6I20_09975).
5. 3-Methyl-2-oxobutanoic acid <=> L-Valine. L-Valine + 2-Oxoglutarate <=> 3-Methyl-2-oxobutanoic acid + L-Glutamate (R01214, EC 2.6.1.42). Catalysed by branched-chain amino acid aminotransferase: C6I20_09330, C6I20_09920.
6. New starting compound: 2-Oxobutanoate <=> (S)-2-Aceto-2-hydroxybutanoate. Pyruvate + 2-Oxobutanoate <=> (S)-2-Aceto-2-hydroxybutanoate + CO2 (R08648, EC 2.2.1.6). Catalysed by acetolactate synthase I/II/III large subunit: C6I20_02395, C6I20_09965; acetolactate synthase I/III small subunit: C6I20_09960.
7. (S)-2-Aceto-2-hydroxybutanoate <=> (R)-3-Hydroxy-3-methyl-2-oxopentanoate (R05069, EC 1.1.1.86). Catalysed by ketol-acid reductoisomerase: C6I20_09955.
8. (R)-3-Hydroxy-3-methyl-2-oxopentanoate <=> (R)-2,3-Dihydroxy-3-methylpentanoate. (R)-2,3-Dihydroxy-3-methylpentanoate + NADP+ <=> (R)-3-Hydroxy-3-methyl-2-oxopentanoate + NADPH + H+ (R05068, EC 1.1.1.86). Catalysed by ketol-acid reductoisomerase: C6I20_09955.
9. (R)-2,3-Dihydroxy-3-methylpentanoate <=> (S)-3-Methyl-2-oxopentanoic acid. (R)-2,3-Dihydroxy-3-methylpentanoate <=> (S)-3-Methyl-2-oxopentanoic acid + H2O (R05070, EC 4.2.1.9). Catalysed by dihydroxy-acid dehydratase: ilvD.
10. (S)-3-Methyl-2-oxopentanoic acid <=> L-Isoleucine. L-Isoleucine + 2-Oxoglutarate <=> (S)-3-Methyl-2-oxopentanoic acid + L-Glutamate (R02199, EC 2.6.1.42). Catalysed by branched-chain amino acid aminotransferase: C6I20_09330, C6I20_09920.

Reaction sequence 2:
1. 5-Phospho-alpha-D-ribose 1-diphosphate <=> 1-(5-Phospho-D-ribosyl)-ATP. 1-(5-Phospho-D-ribosyl)-ATP + Diphosphate <=> ATP + 5-Phospho-alpha-D-ribose 1-diphosphate (R01071, EC 2.4.2.17). Catalysed by ATP phosphoribosyltransferase: C6I20_08925.
2. 1-(5-Phospho-D-ribosyl)-ATP <=> Phosphoribosyl-AMP. 1-(5-Phospho-D-ribosyl)-ATP + H2O <=> Phosphoribosyl-AMP + Diphosphate (R04035, EC 3.6.1.31). Catalysed by phosphoribosyl-ATP pyrophosphohydrolase: C6I20_08930.
3. Phosphoribosyl-AMP <=> 5-(5-Phospho-D-ribosylaminoformimino)-1-(5-phosphoribosyl)-imidazole-4-carboxamide. Phosphoribosyl-AMP + H2O <=> 5-(5-Phospho-D-ribosylaminoformimino)-1-(5-phosphoribosyl)-imidazole-4-carboxamide (R04037, EC 3.5.4.19). Catalysed by phosphoribosyl-AMP cyclohydrolase: C6I20_05830.
4. 5-(5-Phospho-D-ribosylaminoformimino)-1-(5-phosphoribosyl)-imidazole-4-carboxamide <=> N-(5'-Phospho-D-1'-ribulosylformimino)-5-amino-1-(5''-phospho-D-ribosyl)-4-imidazolecarboxamide (R04640, EC 5.3.1.16). Catalysed by phosphoribosyl isomerase A: C6I20_05810.
5. N-(5'-Phospho-D-1'-ribulosylformimino)-5-amino-1-(5''-phospho-D-ribosyl)-4-imidazolecarboxamide <=> D-erythro-1-(Imidazol-4-yl)glycerol 3-phosphate. N-(5'-Phospho-D-1'-ribulosylformimino)-5-amino-1-(5''-phospho-D-ribosyl)-4-imidazolecarboxamide + L-Glutamine <=> D-erythro-1-(Imidazol-4-yl)glycerol 3-phosphate + 1-(5'-Phosphoribosyl)-5-amino-4-imidazolecarboxamide + L-Glutamate (R04558, EC 4.3.2.10). Catalysed by imidazole glycerol-phosphate synthase subunit HisF: C6I20_05815; imidazole glycerol-phosphate synthase subunit HisH: C6I20_05805.
6. D-erythro-1-(Imidazol-4-yl)glycerol 3-phosphate <=> 3-(Imidazol-4-yl)-2-oxopropyl phosphate. D-erythro-1-(Imidazol-4-yl)glycerol 3-phosphate <=> 3-(Imidazol-4-yl)-2-oxopropyl phosphate + H2O (R03457, EC 4.2.1.19). Catalysed by imidazoleglycerol-phosphate dehydratase: C6I20_05800.
7. 3-(Imidazol-4-yl)-2-oxopropyl phosphate <=> L-Histidinol phosphate. L-Histidinol phosphate + 2-Oxoglutarate <=> 3-(Imidazol-4-yl)-2-oxopropyl phosphate + L-Glutamate (R03243, EC 2.6.1.9). Catalysed by histidinol-phosphate aminotransferase: C6I20_05795, C6I20_16355.
8. L-Histidinol phosphate <=> L-Histidinol. L-Histidinol phosphate + H2O <=> L-Histidinol + Orthophosphate (R03013, EC 3.1.3.15). Catalysed by histidinol-phosphatase: C6I20_10660.
9. L-Histidinol <=> L-Histidinal. L-Histidinol + NAD+ <=> L-Histidinal + NADH + H+ (R03012, EC 1.1.1.23). Catalysed by histidinol dehydrogenase: hisD (C6I20_05790).
10. L-Histidinal <=> L-Histidine. L-Histidinal + H2O + NAD+ <=> L-Histidine + NADH + H+ (R01163, EC 1.1.1.23). Catalysed by histidinol dehydrogenase: hisD.

Reaction sequence 3:
1. L-Glutamyl-tRNA(Glu) <=> (S)-4-Amino-5-oxopentanoate. L-Glutamyl-tRNA(Glu) + NADPH + H+ <=> (S)-4-Amino-5-oxopentanoate + tRNA(Glu) + NADP+ (R04109, EC 1.2.1.70). Catalysed by glutamyl-tRNA reductase: C6I20_00810.
2. (S)-4-Amino-5-oxopentanoate <=> 5-Aminolevulinate. 5-Aminolevulinate <=> (S)-4-Amino-5-oxopentanoate (R02272, EC 5.4.3.8). Catalysed by glutamate-1-semialdehyde 2,1-aminomutase: hemL (C6I20_00835).
3. 5-Aminolevulinate <=> Porphobilinogen. 2 5-Aminolevulinate <=> Porphobilinogen + 2 H2O (R00036, EC 4.2.1.24). Catalysed by porphobilinogen synthase: C6I20_00825.
4. Porphobilinogen <=> Hydroxymethylbilane. 4 Porphobilinogen + H2O <=> Hydroxymethylbilane + 4 Ammonia (R00084, EC 2.5.1.61). Catalysed by hydroxymethylbilane synthase: C6I20_00815.
5. Hydroxymethylbilane <=> Uroporphyrinogen III. Hydroxymethylbilane <=> Uroporphyrinogen III + H2O (R03165, EC 4.2.1.75). Catalysed by uroporphyrinogen III methyltransferase / synthase: C6I20_00820.
6. Uroporphyrinogen III <=> Precorrin 2. 2 S-Adenosyl-L-methionine + Uroporphyrinogen III <=> 2 S-Adenosyl-L-homocysteine + Precorrin 2 (R03194, EC 2.1.1.107). Catalysed by uroporphyrin-III C-methyltransferase / precorrin-2 dehydrogenase / sirohydrochlorin ferrochelatase: cobA (C6I20_07105); uroporphyrin-III C-methyltransferase: cobA (C6I20_00370); uroporphyrinogen III methyltransferase / synthase: C6I20_00820.
7. Precorrin 2 <=> Sirohydrochlorin. Precorrin 2 + NAD+ <=> Sirohydrochlorin + NADH + H+ (R03947, EC 1.3.1.76). Catalysed by uroporphyrin-III C-methyltransferase / precorrin-2 dehydrogenase / sirohydrochlorin ferrochelatase: cobA.
8. Sirohydrochlorin <=> Siroheme. Siroheme + 2 H+ <=> Fe2+ + Sirohydrochlorin (R02864, EC 4.99.1.4). Catalysed by uroporphyrin-III C-methyltransferase / precorrin-2 dehydrogenase / sirohydrochlorin ferrochelatase: cobA.

Reaction sequence 4:
1. L-Aspartate <=> 4-Phospho-L-aspartate. ATP + L-Aspartate <=> ADP + 4-Phospho-L-aspartate (R00480, EC 2.7.2.4). Catalysed by aspartate kinase: C6I20_14475.
2. 4-Phospho-L-aspartate <=> L-Aspartate 4-semialdehyde. L-Aspartate 4-semialdehyde + Orthophosphate + NADP+ <=> 4-Phospho-L-aspartate + NADPH + H+ (R02291, EC 1.2.1.11). Catalysed by aspartate-semialdehyde dehydrogenase: C6I20_14470.
3. L-Aspartate 4-semialdehyde <=> L-Homoserine. L-Homoserine + NAD+ <=> L-Aspartate 4-semialdehyde + NADH + H+ (R01773, EC 1.1.1.3). Catalysed by homoserine dehydrogenase: C6I20_10510. Alternatively: L-Homoserine + NADP+ <=> L-Aspartate 4-semialdehyde + NADPH + H+ (R01775, EC 1.1.1.3). Catalysed by homoserine dehydrogenase: C6I20_10510.
4. L-Homoserine <=> O-Phospho-L-homoserine. ATP + L-Homoserine <=> ADP + O-Phospho-L-homoserine (R01771, EC 2.7.1.39). Catalysed by homoserine kinase: C6I20_10500.
5. O-Phospho-L-homoserine <=> L-Threonine. O-Phospho-L-homoserine + H2O <=> L-Threonine + Orthophosphate (R01466, EC 4.2.3.1). Catalysed by threonine synthase: C6I20_10505, C6I20_12790.

Reaction sequence 5:
1. Ammonia <=> L-Glutamine. ATP + L-Glutamate + Ammonia <=> ADP + Orthophosphate + L-Glutamine (R00253, EC 6.3.1.2). Catalysed by glutamine synthetase: C6I20_05085, glnA (C6I20_05350).
2. L-Glutamine <=> Carbamoyl phosphate. 2 ATP + L-Glutamine + HCO3- + H2O <=> 2 ADP + Orthophosphate + L-Glutamate + Carbamoyl phosphate (R00575, EC 6.3.5.5). Catalysed by carbamoyl-phosphate synthase large subunit: carB (C6I20_09015); carbamoyl-phosphate synthase small subunit: C6I20_09020.
3. Carbamoyl phosphate <=> L-Citrulline. Carbamoyl phosphate + L-Ornithine <=> Orthophosphate + L-Citrulline (R01398, EC 2.1.3.3). Catalysed by ornithine carbamoyltransferase: argF (C6I20_03720), argF (C6I20_08835).
4. L-Citrulline <=> N-(L-Arginino)succinate. ATP + L-Citrulline + L-Aspartate <=> AMP + Diphosphate + N-(L-Arginino)succinate (R01954, EC 6.3.4.5). Catalysed by argininosuccinate synthase: C6I20_08860.
5. N-(L-Arginino)succinate <=> L-Arginine. N-(L-Arginino)succinate <=> Fumarate + L-Arginine (R01086, EC 4.3.2.1). Catalysed by argininosuccinate lyase: argH (C6I20_08825).
6. L-Arginine <=> CO2 + Ammonia. L-Arginine + 2 H2O <=> L-Ornithine + CO2 + 2 Ammonia (R13308, EC 3.5.3.27). Catalysed by arginine dihydrolase: C6I20_01610.

Reaction sequence 6:
1. 3-Methyl-2-oxobutanoic acid + Acetyl-CoA <=> alpha-Isopropylmalate. alpha-Isopropylmalate + CoA <=> Acetyl-CoA + 3-Methyl-2-oxobutanoic acid + H2O (R01213, EC 2.3.3.13). Catalysed by 2-isopropylmalate synthase: leuA (C6I20_04615), C6I20_09905.
2. alpha-Isopropylmalate <=> (2R,3S)-3-Isopropylmalate. alpha-Isopropylmalate <=> 2-Isopropylmaleate + H2O (R03968, EC 4.2.1.33). Catalysed by 3-isopropylmalate/(R)-2-methylmalate dehydratase large subunit: leuC (C6I20_04715); 3-isopropylmalate/(R)-2-methylmalate dehydratase small subunit: leuD (C6I20_04720). Then: (2R,3S)-3-Isopropylmalate <=> 2-Isopropylmaleate + H2O (R04001, EC 4.2.1.33). Catalysed by 3-isopropylmalate/(R)-2-methylmalate dehydratase large subunit: leuC; 3-isopropylmalate/(R)-2-methylmalate dehydratase small subunit: leuD.
3. (2R,3S)-3-Isopropylmalate => 4-Methyl-2-oxopentanoate. (2R,3S)-3-Isopropylmalate + NAD+ <=> (2S)-2-Isopropyl-3-oxosuccinate + NADH + H+ (R04426, EC 1.1.1.85). Catalysed by 3-isopropylmalate dehydrogenase: C6I20_09925. Then: 4-Methyl-2-oxopentanoate + CO2 <=> (2S)-2-Isopropyl-3-oxosuccinate (R01652). Non-enzymatic.

Reaction sequence 7:
1. D-Glucose 1-phosphate <=> dTDP-glucose. dTTP + D-Glucose 1-phosphate <=> Diphosphate + dTDP-glucose (R02328, EC 2.7.7.24). Catalysed by glucose-1-phosphate thymidylyltransferase: rfbA (C6I20_12545).
2. dTDP-glucose <=> dTDP-4-oxo-6-deoxy-D-glucose. dTDP-glucose <=> dTDP-4-oxo-6-deoxy-D-glucose + H2O (R06513, EC 4.2.1.46). Catalysed by dTDP-glucose 4,6-dehydratase: rfbB (C6I20_12550).
3. dTDP-4-oxo-6-deoxy-D-glucose <=> dTDP-4-dehydro-beta-L-rhamnose (R06514, EC 5.1.3.13). Catalysed by dTDP-4-dehydrorhamnose 3,5-epimerase/reductase: C6I20_12555.
4. dTDP-4-dehydro-beta-L-rhamnose <=> dTDP-L-rhamnose. dTDP-L-rhamnose + NADP+ <=> dTDP-4-dehydro-beta-L-rhamnose + NADPH + H+ (R02777, EC 1.1.1.133). Catalysed by dTDP-4-dehydrorhamnose 3,5-epimerase/reductase: C6I20_12555.

Reaction sequence 8 (genes listed for only part of it):
1. L-Glutamate <=> L-Glutamyl-tRNA(Glu). tRNA(Glu) + L-Glutamate + ATP <=> L-Glutamyl-tRNA(Glu) + Diphosphate + AMP (R05578, EC 6.1.1.17). Catalysed by glutamyl-tRNA synthetase: C6I20_04655, C6I20_13560.
2. L-Glutamyl-tRNA(Glu) <=> (S)-4-Amino-5-oxopentanoate. Reaction R04109 (C6I20_00810), as in step 1 of reaction sequence 3.
3. (S)-4-Amino-5-oxopentanoate <=> 5-Aminolevulinate. Reaction R02272 (hemL), as in step 2 of reaction sequence 3.
4. 5-Aminolevulinate <=> Porphobilinogen. Reaction R00036 (C6I20_00825), as in step 3 of reaction sequence 3.
5. Porphobilinogen <=> Hydroxymethylbilane. Reaction R00084 (C6I20_00815), as in step 4 of reaction sequence 3.
6. Hydroxymethylbilane <=> Uroporphyrinogen III. Reaction R03165 (C6I20_00820), as in step 5 of reaction sequence 3.
7. Uroporphyrinogen III <=> Coproporphyrinogen III. Uroporphyrinogen III <=> Coproporphyrinogen III + 4 CO2 (R03197, EC 4.1.1.37). Catalysed by uroporphyrinogen decarboxylase: C6I20_09415.
8. Coproporphyrinogen III <=> Protoporphyrinogen IX. Reaction R03220 or R06895. No gene is listed for this step.
9. Protoporphyrinogen IX <=> Protoporphyrin. Protoporphyrinogen IX + 3 Oxygen <=> Protoporphyrin + 3 Hydrogen peroxide (R03222, EC 1.3.3.4). Catalysed by protoporphyrinogen/coproporphyrinogen III oxidase: hemG (C6I20_09410). Alternatively: Protoporphyrinogen IX + 3 Quinone <=> Protoporphyrin + 3 Hydroquinone (R09489, EC 1.3.5.3). Catalysed by menaquinone-dependent protoporphyrinogen oxidase: C6I20_16430.
10. Protoporphyrin <=> Heme. Protoporphyrin + Fe2+ <=> Heme + 2 H+ (R00310, EC 4.98.1.1). Catalysed by protoporphyrin/coproporphyrin ferrochelatase: C6I20_06150.

Reaction sequence 9 (genes listed for only part of it):
1. GTP <=> 2,5-Diamino-6-(5-phospho-D-ribosylamino)pyrimidin-4(3H)-one. GTP + 4 H2O <=> Formate + 2,5-Diamino-6-(5-phospho-D-ribosylamino)pyrimidin-4(3H)-one + 2 Orthophosphate (R00425, EC 3.5.4.25). Catalysed by 3,4-dihydroxy 2-butanone 4-phosphate synthase / GTP cyclohydrolase II: C6I20_08940.
2. 2,5-Diamino-6-(5-phospho-D-ribosylamino)pyrimidin-4(3H)-one <=> 5-Amino-6-(5'-phosphoribosylamino)uracil. 2,5-Diamino-6-(5-phospho-D-ribosylamino)pyrimidin-4(3H)-one + H2O <=> 5-Amino-6-(5'-phosphoribosylamino)uracil + Ammonia (R03459, EC 3.5.4.26). Catalysed by diaminohydroxyphosphoribosylaminopyrimidine deaminase / 5-amino-6-(5-phosphoribosylamino)uracil reductase: ribD (C6I20_08950).
3. 5-Amino-6-(5'-phosphoribosylamino)uracil <=> 5-Amino-6-(5'-phospho-D-ribitylamino)uracil. 5-Amino-6-(5'-phospho-D-ribitylamino)uracil + NADP+ <=> 5-Amino-6-(5'-phosphoribosylamino)uracil + NADPH + H+ (R03458, EC 1.1.1.193). Catalysed by diaminohydroxyphosphoribosylaminopyrimidine deaminase / 5-amino-6-(5-phosphoribosylamino)uracil reductase: ribD.
4. 5-Amino-6-(5'-phospho-D-ribitylamino)uracil <=> 5-Amino-6-(1-D-ribitylamino)uracil. Reaction R07280. No gene is listed for this step.
5. New starting compound: D-Ribulose 5-phosphate <=> L-3,4-Dihydroxybutan-2-one 4-phosphate. D-Ribulose 5-phosphate <=> L-3,4-Dihydroxybutan-2-one 4-phosphate + Formate (R07281, EC 4.1.99.12). Catalysed by 3,4-dihydroxy 2-butanone 4-phosphate synthase / GTP cyclohydrolase II: C6I20_08940.
6. 5-Amino-6-(1-D-ribitylamino)uracil + L-3,4-Dihydroxybutan-2-one 4-phosphate <=> 6,7-Dimethyl-8-(D-ribityl)lumazine. 5-Amino-6-(1-D-ribitylamino)uracil + L-3,4-Dihydroxybutan-2-one 4-phosphate <=> 6,7-Dimethyl-8-(D-ribityl)lumazine + 2 H2O + Orthophosphate (R04457, EC 2.5.1.78). Catalysed by 6,7-dimethyl-8-ribityllumazine synthase: C6I20_08935.
7. 6,7-Dimethyl-8-(D-ribityl)lumazine <=> Riboflavin. 2 6,7-Dimethyl-8-(D-ribityl)lumazine <=> Riboflavin + 5-Amino-6-(1-D-ribitylamino)uracil (R00066, EC 2.5.1.9). Catalysed by riboflavin synthase: C6I20_08945.
8. Riboflavin <=> FMN. ATP + Riboflavin <=> ADP + FMN (R00549, EC 2.7.1.26). Catalysed by riboflavin kinase / FMN adenylyltransferase: C6I20_08470.
9. FMN <=> FAD. ATP + FMN <=> Diphosphate + FAD (R00161, EC 2.7.7.2). Catalysed by riboflavin kinase / FMN adenylyltransferase: C6I20_08470.

Reaction sequence 10 (genes listed for only part of it):
1. Chorismate <=> Isochorismate (R01717, EC 5.4.4.2). Catalysed by menaquinone-specific isochorismate synthase: C6I20_00940.
2. Isochorismate <=> 2-Succinyl-5-enolpyruvyl-6-hydroxy-3-cyclohexene-1-carboxylate. Isochorismate + 2-Oxoglutarate <=> 2-Succinyl-5-enolpyruvyl-6-hydroxy-3-cyclohexene-1-carboxylate + CO2 (R08165, EC 2.2.1.9). Catalysed by 2-succinyl-5-enolpyruvyl-6-hydroxy-3-cyclohexene-1-carboxylate synthase: C6I20_00920.
3. 2-Succinyl-5-enolpyruvyl-6-hydroxy-3-cyclohexene-1-carboxylate <=> (1R,6R)-6-Hydroxy-2-succinylcyclohexa-2,4-diene-1-carboxylate. Reaction R08166. No gene is listed for this step.
4. (1R,6R)-6-Hydroxy-2-succinylcyclohexa-2,4-diene-1-carboxylate <=> 2-Succinylbenzoate. 2-Succinylbenzoate + H2O <=> (1R,6R)-6-Hydroxy-2-succinylcyclohexa-2,4-diene-1-carboxylate (R04031, EC 4.2.1.113). Catalysed by o-succinylbenzoate synthase: C6I20_00915.
5. 2-Succinylbenzoate <=> 2-Succinylbenzoyl-CoA. ATP + 2-Succinylbenzoate + CoA <=> AMP + Diphosphate + 2-Succinylbenzoyl-CoA (R04030, EC 6.2.1.26). Catalysed by o-succinylbenzoate---CoA ligase: C6I20_00905.
6. 2-Succinylbenzoyl-CoA <=> 1,4-Dihydroxy-2-naphthoyl-CoA. 2-Succinylbenzoyl-CoA <=> 1,4-Dihydroxy-2-naphthoyl-CoA + H2O (R07263, EC 4.1.3.36). Catalysed by naphthoate synthase: C6I20_14820.
7. 1,4-Dihydroxy-2-naphthoyl-CoA <=> 1,4-Dihydroxy-2-naphthoate. 1,4-Dihydroxy-2-naphthoyl-CoA + H2O <=> 1,4-Dihydroxy-2-naphthoate + CoA (R07262, EC 3.1.2.28). Catalysed by 1,4-dihydroxy-2-naphthoyl-CoA hydrolase: C6I20_15790.
8. 1,4-Dihydroxy-2-naphthoate + all-trans-Polyprenyl diphosphate <=> Demethylmenaquinol. all-trans-Polyprenyl diphosphate + 1,4-Dihydroxy-2-naphthoate <=> Demethylmenaquinol + Diphosphate + CO2 (R10757, EC 2.5.1.74). Catalysed by 1,4-dihydroxy-2-naphthoate polyprenyltransferase: C6I20_00895.
9. Demethylmenaquinol <=> Menaquinol. Demethylmenaquinol + S-Adenosyl-L-methionine <=> Menaquinol + S-Adenosyl-L-homocysteine (R09736, EC 2.1.1.163). Catalysed by demethylmenaquinone methyltransferase / 2-methoxy-6-polyprenyl-1,4-benzoquinol methylase: C6I20_00945.

Reaction sequence 11 (genes listed for only part of it):
1. L-Aspartate <=> 4-Phospho-L-aspartate. Reaction R00480 (C6I20_14475), as in step 1 of reaction sequence 4.
2. 4-Phospho-L-aspartate <=> L-Aspartate 4-semialdehyde. Reaction R02291 (C6I20_14470), as in step 2 of reaction sequence 4.
3. L-Aspartate 4-semialdehyde <=> (2S,4S)-4-Hydroxy-2,3,4,5-tetrahydrodipicolinate. L-Aspartate 4-semialdehyde + Pyruvate <=> (2S,4S)-4-Hydroxy-2,3,4,5-tetrahydrodipicolinate + H2O (R10147, EC 4.3.3.7). Catalysed by 4-hydroxy-tetrahydrodipicolinate synthase: dapA (C6I20_08390).
4. (2S,4S)-4-Hydroxy-2,3,4,5-tetrahydrodipicolinate <=> 2,3,4,5-Tetrahydrodipicolinate. 2,3,4,5-Tetrahydrodipicolinate + NAD+ + H2O <=> (2S,4S)-4-Hydroxy-2,3,4,5-tetrahydrodipicolinate + NADH + H+ (R04198, EC 1.17.1.8). Catalysed by 4-hydroxy-tetrahydrodipicolinate reductase: C6I20_08435. Alternatively: 2,3,4,5-Tetrahydrodipicolinate + NADP+ + H2O <=> (2S,4S)-4-Hydroxy-2,3,4,5-tetrahydrodipicolinate + NADPH + H+ (R04199, EC 1.17.1.8). Catalysed by 4-hydroxy-tetrahydrodipicolinate reductase: C6I20_08435.
5. 2,3,4,5-Tetrahydrodipicolinate <=> LL-2,6-Diaminoheptanedioate. Reaction R07613. No gene is listed for this step.
6. LL-2,6-Diaminoheptanedioate <=> meso-2,6-Diaminoheptanedioate (R02735, EC 5.1.1.7). Catalysed by diaminopimelate epimerase: C6I20_08230.
7. meso-2,6-Diaminoheptanedioate <=> L-Lysine. meso-2,6-Diaminoheptanedioate <=> L-Lysine + CO2 (R00451, EC 4.1.1.20). Catalysed by diaminopimelate decarboxylase: lysA (C6I20_10520).

Reaction sequence 12 (genes listed for only part of it):
1. D-Glyceraldehyde 3-phosphate + Pyruvate <=> 1-Deoxy-D-xylulose 5-phosphate. Pyruvate + D-Glyceraldehyde 3-phosphate <=> 1-Deoxy-D-xylulose 5-phosphate + CO2 (R05636, EC 2.2.1.7). Catalysed by 1-deoxy-D-xylulose-5-phosphate synthase: dxs (C6I20_06270).
2. 1-Deoxy-D-xylulose 5-phosphate <=> 2-C-Methyl-D-erythritol 4-phosphate. 2-C-Methyl-D-erythritol 4-phosphate + NADP+ <=> 1-Deoxy-D-xylulose 5-phosphate + NADPH + H+ (R05688, EC 1.1.1.267). Catalysed by 1-deoxy-D-xylulose-5-phosphate reductoisomerase: C6I20_08600.
3. 2-C-Methyl-D-erythritol 4-phosphate <=> 4-(Cytidine 5'-diphospho)-2-C-methyl-D-erythritol. Reaction R05633. No gene is listed for this step.
4. 4-(Cytidine 5'-diphospho)-2-C-methyl-D-erythritol <=> 2-Phospho-4-(cytidine 5'-diphospho)-2-C-methyl-D-erythritol. 4-(Cytidine 5'-diphospho)-2-C-methyl-D-erythritol + ATP <=> 2-Phospho-4-(cytidine 5'-diphospho)-2-C-methyl-D-erythritol + ADP (R05634, EC 2.7.1.148). Catalysed by 4-diphosphocytidyl-2-C-methyl-D-erythritol kinase: C6I20_12175.
5. 2-Phospho-4-(cytidine 5'-diphospho)-2-C-methyl-D-erythritol <=> 2-C-Methyl-D-erythritol 2,4-cyclodiphosphate. 2-Phospho-4-(cytidine 5'-diphospho)-2-C-methyl-D-erythritol <=> 2-C-Methyl-D-erythritol 2,4-cyclodiphosphate + CMP (R05637, EC 4.6.1.12). Catalysed by 2-C-methyl-D-erythritol 2,4-cyclodiphosphate synthase: C6I20_13140.
6. 2-C-Methyl-D-erythritol 2,4-cyclodiphosphate <=> 1-Hydroxy-2-methyl-2-butenyl 4-diphosphate. 2-C-Methyl-D-erythritol 2,4-cyclodiphosphate + 2 Reduced ferredoxin <=> 1-Hydroxy-2-methyl-2-butenyl 4-diphosphate + H2O + 2 Oxidized ferredoxin (R08689, EC 1.17.7.1). Catalysed by (E)-4-hydroxy-3-methylbut-2-enyl-diphosphate synthase: C6I20_08590. Alternatively: 1-Hydroxy-2-methyl-2-butenyl 4-diphosphate + H2O + Oxidized flavodoxin <=> 2-C-Methyl-D-erythritol 2,4-cyclodiphosphate + Reduced flavodoxin (R10859, EC 1.17.7.3). Catalysed by (E)-4-hydroxy-3-methylbut-2-enyl-diphosphate synthase: C6I20_08590.
7. 1-Hydroxy-2-methyl-2-butenyl 4-diphosphate <=> Isopentenyl diphosphate. 1-Hydroxy-2-methyl-2-butenyl 4-diphosphate + 2 Reduced ferredoxin + 2 H+ <=> Isopentenyl diphosphate + 2 Oxidized ferredoxin + H2O (R05884, EC 1.17.7.4). Catalysed by 4-hydroxy-3-methylbut-2-en-1-yl diphosphate reductase: C6I20_11635.
8. Isopentenyl diphosphate <=> Dimethylallyl diphosphate. Reaction R01123. No gene is listed for this step.

Reaction sequence 13 (genes listed for only part of it):
1. Phosphoenolpyruvate + D-Erythrose 4-phosphate <=> 2-Dehydro-3-deoxy-D-arabino-heptonate 7-phosphate. Phosphoenolpyruvate + D-Erythrose 4-phosphate + H2O <=> 2-Dehydro-3-deoxy-D-arabino-heptonate 7-phosphate + Orthophosphate (R01826, EC 2.5.1.54). Catalysed by 3-deoxy-7-phosphoheptulonate synthase: C6I20_05585.
2. 2-Dehydro-3-deoxy-D-arabino-heptonate 7-phosphate <=> 3-Dehydroquinate. 2-Dehydro-3-deoxy-D-arabino-heptonate 7-phosphate <=> 3-Dehydroquinate + Orthophosphate (R03083, EC 4.2.3.4). Catalysed by 3-dehydroquinate synthase: C6I20_09080.
3. 3-Dehydroquinate <=> 3-Dehydroshikimate. 3-Dehydroquinate <=> 3-Dehydroshikimate + H2O (R03084, EC 4.2.1.10). Catalysed by 3-dehydroquinate dehydratase II: aroQ (C6I20_13520).
4. 3-Dehydroshikimate <=> Shikimate. Reaction R02413. No gene is listed for this step.
5. Shikimate <=> Shikimate 3-phosphate. ATP + Shikimate <=> ADP + Shikimate 3-phosphate (R02412, EC 2.7.1.71). Catalysed by shikimate kinase: C6I20_09085.
6. Shikimate 3-phosphate <=> 5-O-(1-Carboxyvinyl)-3-phosphoshikimate. Phosphoenolpyruvate + Shikimate 3-phosphate <=> Orthophosphate + 5-O-(1-Carboxyvinyl)-3-phosphoshikimate (R03460, EC 2.5.1.19). Catalysed by 3-phosphoshikimate 1-carboxyvinyltransferase: aroA (C6I20_10650).
7. 5-O-(1-Carboxyvinyl)-3-phosphoshikimate <=> Chorismate. 5-O-(1-Carboxyvinyl)-3-phosphoshikimate <=> Chorismate + Orthophosphate (R01714, EC 4.2.3.5). Catalysed by chorismate synthase: aroC (C6I20_09090).

Reaction sequence 14 (genes listed for only part of it):
1. Chorismate <=> Anthranilate. Reaction R00985 or R00986. No gene is listed for this step.
2. Anthranilate <=> N-(5-Phospho-D-ribosyl)anthranilate. N-(5-Phospho-D-ribosyl)anthranilate + Diphosphate <=> Anthranilate + 5-Phospho-alpha-D-ribose 1-diphosphate (R01073, EC 2.4.2.18). Catalysed by anthranilate phosphoribosyltransferase: trpD (C6I20_05505).
3. N-(5-Phospho-D-ribosyl)anthranilate <=> 1-(2-Carboxyphenylamino)-1-deoxy-D-ribulose 5-phosphate (R03509, EC 5.3.1.24). Catalysed by phosphoribosyl isomerase A: C6I20_05810.
4. 1-(2-Carboxyphenylamino)-1-deoxy-D-ribulose 5-phosphate <=> Indoleglycerol phosphate. 1-(2-Carboxyphenylamino)-1-deoxy-D-ribulose 5-phosphate <=> Indoleglycerol phosphate + CO2 + H2O (R03508, EC 4.1.1.48). Catalysed by indole-3-glycerol phosphate synthase: C6I20_05865.
5. Indoleglycerol phosphate <=> L-Tryptophan. L-Serine + Indoleglycerol phosphate <=> L-Tryptophan + D-Glyceraldehyde 3-phosphate + H2O (R02722, EC 4.2.1.20). Catalysed by tryptophan synthase alpha chain: C6I20_05875; tryptophan synthase beta chain: trpB (C6I20_05870).

Reaction sequence 15 (genes listed for only part of it):
1. Acetyl-CoA + Oxaloacetate <=> Citrate. Citrate + CoA <=> Acetyl-CoA + H2O + Oxaloacetate (R00351, EC 2.3.3.1). Catalysed by citrate synthase: C6I20_01670, C6I20_12565.
2. Citrate <=> cis-Aconitate. Citrate <=> cis-Aconitate + H2O (R01325, EC 4.2.1.3). Catalysed by aconitate hydratase A / 2-methylisocitrate dehydratase: acnA (C6I20_06225).
3. cis-Aconitate <=> Isocitrate. Isocitrate <=> cis-Aconitate + H2O (R01900, EC 4.2.1.3). Catalysed by aconitate hydratase A / 2-methylisocitrate dehydratase: acnA.
4. Isocitrate <=> Glyoxylate. Reaction R00479. No gene is listed for this step.
5. Acetyl-CoA + Glyoxylate => (S)-Malate. Reaction R00472 or R00473 then R10612. No gene is listed for this step.
6. (S)-Malate <=> Oxaloacetate. (S)-Malate + NAD+ <=> Oxaloacetate + NADH + H+ (R00342, EC 1.1.1.37). Catalysed by malate dehydrogenase: C6I20_02010.

Reaction sequence 16 (genes listed for only part of it):
1. L-Valine <=> 3-Methyl-2-oxobutanoic acid. Reaction R01214 (C6I20_09330, C6I20_09920), as in step 5 of reaction sequence 1.
2. 3-Methyl-2-oxobutanoic acid <=> 2-Dehydropantoate. 5,10-Methylenetetrahydrofolate + 3-Methyl-2-oxobutanoic acid + H2O <=> Tetrahydrofolate + 2-Dehydropantoate (R01226, EC 2.1.2.11). Catalysed by 3-methyl-2-oxobutanoate hydroxymethyltransferase: panB (C6I20_05065).
3. 2-Dehydropantoate <=> (R)-Pantoate. Reaction R02472. No gene is listed for this step.
4. New starting compound: L-Aspartate <=> beta-Alanine. L-Aspartate <=> beta-Alanine + CO2 (R00489, EC 4.1.1.11). Catalysed by aspartate 1-decarboxylase: C6I20_00660.
5. (R)-Pantoate + beta-Alanine <=> Pantothenate. ATP + (R)-Pantoate + beta-Alanine <=> AMP + Diphosphate + Pantothenate (R02473, EC 6.3.2.1). Catalysed by pantoate--beta-alanine ligase: C6I20_00655.

Reaction sequence 17 (genes listed for only part of it):
1. D-Glucose 1-phosphate <=> ADP-glucose. Reaction R00948. No gene is listed for this step.
2. ADP-glucose <=> Amylose. Reaction R02421. No gene is listed for this step.
3. Amylose <=> Starch (R02110, EC 2.4.1.18). Catalysed by 1,4-alpha-glucan branching enzyme: C6I20_10185.
4. Starch <=> Maltodextrin. Starch + n H2O <=> (n+1) Maltodextrin (R11261, EC 3.2.1.68). Catalysed by isoamylase: glgX (C6I20_10205), glgX (C6I20_10240).
5. Maltodextrin <=> 1-alpha-D-[(1->4)-alpha-D-Glucosyl](n-1)-alpha-D-glucopyranoside (R01824, EC 5.4.99.15). Catalysed by (1->4)-alpha-D-glucan 1-alpha-D-glucosylmutase: treY (C6I20_10235).
6. 1-alpha-D-[(1->4)-alpha-D-Glucosyl](n-1)-alpha-D-glucopyranoside <=> alpha,alpha-Trehalose. 1-alpha-D-[(1->4)-alpha-D-Glucosyl](n-1)-alpha-D-glucopyranoside + H2O <=> alpha,alpha-Trehalose + Maltodextrin (R11256, EC 3.2.1.141). Catalysed by maltooligosyltrehalose trehalohydrolase: treZ (C6I20_10225).

Reaction sequence 18:
1. Chorismate <=> Prephenate (R01715, EC 5.4.99.5). Catalysed by chorismate mutase: C6I20_14015.
2. Prephenate <=> Phenylpyruvate. Prephenate <=> Phenylpyruvate + H2O + CO2 (R01373, EC 4.2.1.51). Catalysed by prephenate dehydratase: C6I20_02090.
3. Phenylpyruvate <=> L-Phenylalanine. L-Phenylalanine + 2-Oxoglutarate <=> Phenylpyruvate + L-Glutamate (R00694, EC 2.6.1.9). Catalysed by histidinol-phosphate aminotransferase: C6I20_05795, C6I20_16355.

Reaction sequence 19:
1. Dimethylallyl diphosphate + Isopentenyl diphosphate <=> Geranyl diphosphate. Dimethylallyl diphosphate + Isopentenyl diphosphate <=> Diphosphate + Geranyl diphosphate (R01658, EC 2.5.1.1). Catalysed by geranylgeranyl diphosphate synthase, type I: C6I20_05620.
2. Geranyl diphosphate + Isopentenyl diphosphate <=> trans,trans-Farnesyl diphosphate. Geranyl diphosphate + Isopentenyl diphosphate <=> Diphosphate + trans,trans-Farnesyl diphosphate (R02003, EC 2.5.1.10). Catalysed by geranylgeranyl diphosphate synthase, type I: C6I20_05620.
3. trans,trans-Farnesyl diphosphate + Isopentenyl diphosphate <=> Geranylgeranyl diphosphate. trans,trans-Farnesyl diphosphate + Isopentenyl diphosphate <=> Diphosphate + Geranylgeranyl diphosphate (R02061, EC 2.5.1.29). Catalysed by geranylgeranyl diphosphate synthase, type I: C6I20_05620.

Further reactions:
- Cycloartenol <=> 24-Methylidenecycloartanol. Cycloartenol + S-Adenosyl-L-methionine <=> 24-Methylidenecycloartanol + S-Adenosyl-L-homocysteine (R07481, EC 2.1.1.41). Catalysed by sterol 24-C-methyltransferase: C6I20_03155.
- Zymosterol <=> Fecosterol. S-Adenosyl-L-methionine + Zymosterol <=> S-Adenosyl-L-homocysteine + Fecosterol (R04427, EC 2.1.1.41). Catalysed by sterol 24-C-methyltransferase: C6I20_03155.
- OPC8-CoA <=> trans-2-Enoyl-OPC8-CoA. OPC8-CoA + FAD <=> trans-2-Enoyl-OPC8-CoA + FADH2 (R07888, EC 1.3.3.6). Catalysed by acyl-CoA oxidase: C6I20_00280.
- 3-Oxo-OPC8-CoA <=> OPC6-CoA. OPC6-CoA + Acetyl-CoA <=> CoA + 3-Oxo-OPC8-CoA (R07891, EC 2.3.1.16). Catalysed by acetyl-CoA acyltransferase: C6I20_03345, C6I20_03430, C6I20_03655.
- OPC6-CoA <=> trans-2-Enoyl-OPC6-CoA. OPC6-CoA + FAD <=> trans-2-Enoyl-OPC6-CoA + FADH2 (R07892, EC 1.3.3.6). Catalysed by acyl-CoA oxidase: C6I20_00280.
- 3-Oxo-OPC6-CoA <=> OPC4-CoA. OPC4-CoA + Acetyl-CoA <=> CoA + 3-Oxo-OPC6-CoA (R07895, EC 2.3.1.16). Catalysed by acetyl-CoA acyltransferase: C6I20_03345, C6I20_03430, C6I20_03655.
- OPC4-CoA <=> trans-2-Enoyl-OPC4-CoA. OPC4-CoA + FAD <=> trans-2-Enoyl-OPC4-CoA + FADH2 (R07896, EC 1.3.3.6). Catalysed by acyl-CoA oxidase: C6I20_00280.
- 3-Oxo-OPC4-CoA <=> (+)-7-Isojasmonic acid CoA. (+)-7-Isojasmonic acid CoA + Acetyl-CoA <=> CoA + 3-Oxo-OPC4-CoA (R07899, EC 2.3.1.16). Catalysed by acetyl-CoA acyltransferase: C6I20_03345, C6I20_03430, C6I20_03655.
- Acetyl-CoA <=> Acetoacetyl-CoA. 2 Acetyl-CoA <=> CoA + Acetoacetyl-CoA (R00238, EC 2.3.1.16, 2.3.1.9). Catalysed by acetyl-CoA C-acetyltransferase: C6I20_02415, C6I20_03440, C6I20_03890, C6I20_06300, C6I20_10330, C6I20_11910, C6I20_15990; acetyl-CoA acyltransferase: C6I20_03345, C6I20_03430, C6I20_03655.
- Chorismate <=> 2-Amino-2-deoxyisochorismate. 2-Amino-2-deoxyisochorismate + L-Glutamate <=> Chorismate + L-Glutamine (R08956, EC 2.6.1.86). Catalysed by 2-amino-4-deoxychorismate synthase: C6I20_16275.
- 2-Phosphoglycolate <=> Glycolate. 2-Phosphoglycolate + H2O <=> Glycolate + Orthophosphate (R01334, EC 3.1.3.18). Catalysed by phosphoglycolate phosphatase: C6I20_16480.
- Glycolate + Oxygen <=> Glyoxylate + Hydrogen peroxide (R00475, EC 1.1.3.15). Catalysed by glycolate dehydrogenase FAD-linked subunit: C6I20_14985.
- Hydrogen peroxide <=> Oxygen. 2 Hydrogen peroxide <=> Oxygen + 2 H2O (R00009, EC 1.11.1.6). Catalysed by catalase: C6I20_02015.
- Glycine <=> L-Serine. 5,10-Methylenetetrahydrofolate + Glycine + H2O <=> Tetrahydrofolate + L-Serine (R00945, EC 2.1.2.1). Catalysed by glycine hydroxymethyltransferase: C6I20_15365.
- Glycine <=> Ammonia. Glycine + Tetrahydrofolate + NAD+ <=> 5,10-Methylenetetrahydrofolate + Ammonia + CO2 + NADH + H+ (R01221, EC 1.4.1.27). Catalysed by glycine cleavage system P protein (glycine dehydrogenase): gcvP (C6I20_07150); dihydrolipoyl dehydrogenase: lpdA (C6I20_05390); glycine cleavage system T protein (aminomethyltransferase): gcvT (C6I20_05410); glycine cleavage system H protein: gcvH (C6I20_07175).
- 2-Methoxy-6-all-trans-polyprenyl-1,4-benzoquinol <=> 5-Methoxy-2-methyl-3-(all-trans-polyprenyl)benzene-1,4-diol. S-Adenosyl-L-methionine + 2-Methoxy-6-all-trans-polyprenyl-1,4-benzoquinol <=> S-Adenosyl-L-homocysteine + 5-Methoxy-2-methyl-3-(all-trans-polyprenyl)benzene-1,4-diol (R09737, EC 2.1.1.201). Catalysed by demethylmenaquinone methyltransferase / 2-methoxy-6-polyprenyl-1,4-benzoquinol methylase: C6I20_00945.
- D-Fructose 6-phosphate <=> D-Mannose 6-phosphate. D-Mannose 6-phosphate <=> D-Fructose 6-phosphate (R00772, EC 5.3.1.8). Catalysed by mannose-6-phosphate isomerase: manA (C6I20_13270).
- D-Mannose 6-phosphate <=> D-Mannose 1-phosphate (R01818, EC 5.4.2.8). Catalysed by phosphomannomutase: C6I20_02230, C6I20_11345.
- D-Mannose 1-phosphate <=> GDP-mannose. GTP + D-Mannose 1-phosphate <=> Diphosphate + GDP-mannose (R00885, EC 2.7.7.13). Catalysed by mannose-1-phosphate guanylyltransferase: C6I20_13265.
- GDP-mannose <=> GDP-L-galactose (R00889, EC 5.1.3.18). Catalysed by GDP-D-mannose 3', 5'-epimerase: C6I20_14180.
- Anthraniloyl-CoA <=> 2-Methylquinolin-4-ol. Anthraniloyl-CoA + 2 Malonyl-CoA <=> 2-Methylquinolin-4-ol + 3 CO2 + 3 CoA (R12049, EC 2.3.1.-). Catalysed by acyl carrier protein: C6I20_14205.
- Indoleglycerol phosphate <=> Indole. Indoleglycerol phosphate <=> Indole + D-Glyceraldehyde 3-phosphate (R02340, EC 4.2.1.20). Catalysed by tryptophan synthase alpha chain: C6I20_05875; tryptophan synthase beta chain: trpB.
- L-Methionine <=> S-Adenosyl-L-methionine. Orthophosphate + Diphosphate + S-Adenosyl-L-methionine <=> ATP + L-Methionine + H2O (R00177, EC 2.5.1.6). Catalysed by S-adenosylmethionine synthetase: C6I20_08980.
- Fe-coproporphyrin III <=> Heme. Fe-coproporphyrin III + 2 Hydrogen peroxide <=> Heme + 2 CO2 + 4 H2O (R11522, EC 1.3.98.5). Catalysed by hydrogen peroxide-dependent heme synthase: C6I20_09405.
- L-Arogenate <=> L-Phenylalanine. L-Arogenate <=> L-Phenylalanine + H2O + CO2 (R00691, EC 4.2.1.51). Catalysed by prephenate dehydratase: C6I20_02090.
- O-Acetyl-L-serine + Hydrogen sulfide <=> L-Cysteine. O-Acetyl-L-serine + Hydrogen sulfide <=> L-Cysteine + Acetate (R00897, EC 2.5.1.47). Catalysed by cysteine synthase: C6I20_00885.
- L-Histidine => Hercynine. L-Histidine + 3 S-Adenosyl-L-methionine + H+ <=> Hercynine + 3 S-Adenosyl-L-homocysteine (R01169, EC 2.1.1.44). Catalysed by L-histidine Nalpha-methyltransferase: egtD (C6I20_01175).
- trans,trans-Farnesyl diphosphate <=> di-trans,poly-cis-Undecaprenyl diphosphate. trans,trans-Farnesyl diphosphate + 8 Isopentenyl diphosphate <=> di-trans,poly-cis-Undecaprenyl diphosphate + 8 Diphosphate (R06447, EC 2.5.1.31). Catalysed by undecaprenyl diphosphate synthase: C6I20_04640.
- Acetyl-CoA <=> Malonyl-CoA. ATP + Acetyl-CoA + HCO3- <=> ADP + Orthophosphate + Malonyl-CoA (R00742, EC 6.4.1.2). Catalysed by acetyl-CoA carboxylase biotin carboxyl carrier protein: C6I20_03935; acetyl-CoA/propionyl-CoA/long-chain acyl-CoA carboxylase, biotin carboxylase, biotin carboxyl carrier protein: C6I20_02270, C6I20_15200.
- Acetaldehyde <=> Acetate. Acetaldehyde + NAD+ + H2O <=> Acetate + NADH + H+ (R00710, EC 1.2.1.3). Catalysed by aldehyde dehydrogenase (NAD+): C6I20_02215.
- Acetate <=> Acetyl-CoA. ATP + Acetate + CoA <=> AMP + Diphosphate + Acetyl-CoA (R00235, EC 6.2.1.1). Catalysed by acetyl-CoA synthetase: acs (C6I20_14295).
- Propanoyl-CoA + Acetyl-CoA <=> 2-Methylacetoacetyl-CoA. Propanoyl-CoA + Acetyl-CoA <=> CoA + 2-Methylacetoacetyl-CoA (R00927, EC 2.3.1.16). Catalysed by acetyl-CoA acyltransferase: C6I20_03345, C6I20_03430, C6I20_03655.
- Acetaldehyde <=> Acetate. Acetaldehyde + NADP+ + H2O <=> Acetate + NADPH + H+ (R00711, EC 1.2.1.-). Catalysed by aldehyde dehydrogenase: C6I20_12710.

This pathway is Biosynthesis of secondary metabolites - Aeromicrobium sp. A1-2.
KEGG pathway aeb01110
Class: Pathway map
